# Riboflavin metabolism - Rhodococcus sp. DMU1
KEGG pathway rhdm00740
Organism: Rhodococcus sp. DMU1 (Prokaryotes > Bacteria > Actinomycetota > Rhodococcus)
Projected from a reference pathway through KEGG orthologs, so not all of it need apply to this organism.
Only part of this genome's gene assignments is listed here.
Class: Metabolism > Metabolism of cofactors and vitamins

Reactions
2,5-Diamino-6-(5-phospho-D-ribosylamino)pyrimidin-4(3H)-one => 5-Amino-6-(5'-phosphoribosylamino)uracil. 2,5-Diamino-6-(5-phospho-D-ribosylamino)pyrimidin-4(3H)-one + H2O <=> 5-Amino-6-(5'-phosphoribosylamino)uracil + Ammonia (R03459, EC 3.5.4.26). Catalysed by diaminohydroxyphosphoribosylaminopyrimidine deaminase / 5-amino-6-(5-phosphoribosylamino)uracil reductase: ribD (HFP48_13610).
5-Amino-6-(5'-phosphoribosylamino)uracil => 5-Amino-6-(5'-phospho-D-ribitylamino)uracil. 5-Amino-6-(5'-phospho-D-ribitylamino)uracil + NADP+ <=> 5-Amino-6-(5'-phosphoribosylamino)uracil + NADPH + H+ (R03458, EC 1.1.1.193). Catalysed by diaminohydroxyphosphoribosylaminopyrimidine deaminase / 5-amino-6-(5-phosphoribosylamino)uracil reductase: ribD.
Reduced FMN => Dimethylbenzimidazole. Reduced FMN + Oxygen <=> Dimethylbenzimidazole + D-Erythrose 4-phosphate + H2O (R09083, EC 1.13.11.79). Catalysed by 5,6-dimethylbenzimidazole synthase: bluB (HFP48_05770).
Prenol => Dimethylallyl phosphate. Prenol + ATP <=> Dimethylallyl phosphate + ADP (R12897, EC 2.7.1.-). Catalysed by hydroxyethylthiazole kinase: thiM (HFP48_16250).
